One subsystem of Latilactobacillus_sakei_ELA214064_testmultiplegenomes (TheMEMOLab/SalmonMicrobialGenomeAtlas_SMGA), a genome-scale metabolic model of Latilactobacillus sakei: 8 reactions and 5 genes.

1. Adenosine Deaminase, EC 3.5.4.4
   Adenosine + H2O + H+ → Inosine + Ammonium  (cytosol)
   Genes: Latilactobacillus_sakei_ELA214064__testmultiplegenomes.RAST.CDS.849 or Latilactobacillus_sakei_ELA214064__testmultiplegenomes.RAST.CDS.850

2. Purine-Nucleoside Phosphorylase (Inosine), EC 2.4.2.1, 2.4.2.15
   Inosine + phosphate ⇌ Hypoxanthine + alpha-D-Ribose 1-phosphate  (cytosol)
   Genes: Latilactobacillus_sakei_ELA214064__testmultiplegenomes.RAST.CDS.1833

3. Purine-Nucleoside Phosphorylase (Deoxyinosine), EC 2.4.2.1, 2.4.2.4
   Deoxyinosine + phosphate ⇌ 2-Deoxy-D-ribose 1-phosphate + Hypoxanthine  (cytosol)
   Genes: Latilactobacillus_sakei_ELA214064__testmultiplegenomes.RAST.CDS.1833

4. Purine-Nucleoside Phosphorylase (Deoxyadenosine), EC 2.4.2.1
   2-deoxyadenosine + phosphate ⇌ 2-Deoxy-D-ribose 1-phosphate + Adenine  (cytosol)
   Genes: Latilactobacillus_sakei_ELA214064__testmultiplegenomes.RAST.CDS.1833

5. Purine-Nucleoside Phosphorylase (Deoxyguanosine), EC 2.4.2.1, 2.4.2.4
   Deoxyguanosine + phosphate ⇌ 2-Deoxy-D-ribose 1-phosphate + Guanine  (cytosol)
   Genes: Latilactobacillus_sakei_ELA214064__testmultiplegenomes.RAST.CDS.1833

6. Purine-Nucleoside Phosphorylase (Guanosine), EC 2.4.2.1, 2.4.2.15
   Guanosine + phosphate ⇌ Guanine + alpha-D-Ribose 1-phosphate  (cytosol)
   Genes: Latilactobacillus_sakei_ELA214064__testmultiplegenomes.RAST.CDS.1833

7. adenosine hydrolase, EC 3.2.2.1, 3.2.2.7, 3.2.2.8
   Adenosine + H2O → Adenine + D-ribose  (cytosol)
   Genes: Latilactobacillus_sakei_ELA214064__testmultiplegenomes.RAST.CDS.1910

8. xanthine phosphoribosyltransferase, EC 2.4.2.22, 2.4.2.8
   5-Phospho-alpha-D-ribose 1-diphosphate + Xanthine → Diphosphate + Xanthosine 5-phosphate  (cytosol)
   Genes: Latilactobacillus_sakei_ELA214064__testmultiplegenomes.RAST.CDS.55

Genes: Latilactobacillus_sakei_ELA214064__testmultiplegenomes.RAST.CDS.849, Latilactobacillus_sakei_ELA214064__testmultiplegenomes.RAST.CDS.850, Latilactobacillus_sakei_ELA214064__testmultiplegenomes.RAST.CDS.1910, Latilactobacillus_sakei_ELA214064__testmultiplegenomes.RAST.CDS.1833, Latilactobacillus_sakei_ELA214064__testmultiplegenomes.RAST.CDS.55

Subsystem: Purine catabolism